Reactions with no subsystem in an organism or community that the file does not name (part 13 of 15)
Subsystem of gmx (ericamanga/SoybeanSeedModel), a genome-scale metabolic model of an organism or community that the file does not name. It holds 2669 reactions and 6126 genes.

- H+ + NADPH + 12-oxo-cis-10,15-phytodienoate -> NADP+ + 3-oxo-2-(cis-2'-pentenyl)-cyclopentane-1-octanoate in the cytosol. 12-OXOPHYTODIENOATE-REDUCTASE-RXN, encoded by GLYMA.06G017000 or GLYMA.17G261900 or GLYMA.13G109800 or GLYMA.11G007600 or GLYMA.13G109700 or GLYMA.17G209900 or GLYMA.14G223600 or GLYMA.13G186200 or GLYMA.17G049900 or GLYMA.04G184800 or GLYMA.06G016900 or GLYMA.01G235600 or GLYMA.15G223900 or GLYMA.19G057500 or GLYMA.17G050000.
- CoA + 3-oxo-2-(cis-2'-pentenyl)-cyclopentane-1-octanoate + ATP -> diphosphate + AMP + OPC8-CoA in the cytosol. RXN-10695, encoded by GLYMA.05G075200 or GLYMA.09G087100 or GLYMA.10G197800 or GLYMA.05G075100 or GLYMA.11G194500 or GLYMA.12G079600 or GLYMA.09G211100 or GLYMA.20G192100 or GLYMA.06G171900 or GLYMA.04G156600 or GLYMA.01G010000 or GLYMA.14G223200 or GLYMA.20G192000 or GLYMA.10G197900 or GLYMA.19G076100 or GLYMA.19G075800 or GLYMA.04G194200.
- oxygen + OPC8-CoA -> hydrogen peroxide + OPC8-trans-2-enoyl-CoA in the cytosol. RXN-10696, encoded by GLYMA.17G144000 or GLYMA.11G035200 or GLYMA.05G062200 or GLYMA.14G125300 or GLYMA.01G207500.
- H2O + OPC8-trans-2-enoyl-CoA -> OPC8-3-hydroxyacyl-CoA in the cytosol. RXN-10697, encoded by GLYMA.09G191700 or GLYMA.07G085200.
- NAD + OPC8-3-hydroxyacyl-CoA -> H+ + NADH + OPC8-3-ketoacyl-CoA in the cytosol. RXN-10698, encoded by GLYMA.09G191700 or GLYMA.07G085200.
- CoA + OPC8-3-ketoacyl-CoA -> acetyl-CoA + OPC6-CoA in the cytosol. RXN-10699, encoded by GLYMA.20G077000 or GLYMA.10G124700.
- oxygen + OPC6-CoA -> hydrogen peroxide + OPC6-trans-2-enoyl-CoA in the cytosol. RXN-10706, encoded by GLYMA.17G144000 or GLYMA.11G035200 or GLYMA.05G062200 or GLYMA.14G125300 or GLYMA.01G207500.
- H2O + OPC6-trans-2-enoyl-CoA -> OPC6-3-hydroxyacyl-CoA in the cytosol. RXN-10704, encoded by GLYMA.09G191700 or GLYMA.07G085200.
- NAD + OPC6-3-hydroxyacyl-CoA -> H+ + NADH + OPC6-3-ketoacyl-CoA in the cytosol. RXN-10702, encoded by GLYMA.09G191700 or GLYMA.07G085200.
- CoA + OPC6-3-ketoacyl-CoA -> acetyl-CoA + OPC4-CoA in the cytosol. RXN-10700, encoded by GLYMA.20G077000 or GLYMA.10G124700.
- oxygen + OPC4-CoA -> hydrogen peroxide + OPC4-trans-2-enoyl-CoA in the cytosol. RXN-10707, encoded by GLYMA.17G144000 or GLYMA.11G035200 or GLYMA.05G062200 or GLYMA.14G125300 or GLYMA.01G207500.
- H2O + OPC4-trans-2-enoyl-CoA -> OPC4-3-hydroxyacyl-CoA in the cytosol. RXN-10705, encoded by GLYMA.09G191700 or GLYMA.07G085200.
- NAD + OPC4-3-hydroxyacyl-CoA -> H+ + NADH + OPC4-3-ketoacyl-CoA in the cytosol. RXN-10703, encoded by GLYMA.09G191700 or GLYMA.07G085200.
- CoA + OPC4-3-ketoacyl-CoA -> acetyl-CoA + jasmonoyl-CoA in the cytosol. RXN-10701, encoded by GLYMA.20G077000 or GLYMA.10G124700.
- H2O + jasmonoyl-CoA -> H+ + CoA + (+)-7-iso-jasmonate in the cytosol. RXN-10708, no gene assigned.
- (+)-7-iso-jasmonate -> (-)-jasmonate in the cytosol. RXN-745, no gene assigned.
- L-Isoleucine + ATP + (-)-jasmonate -> H+ + diphosphate + AMP + (-)-jasmonoyl-L-isoleucine in the cytosol. RXN-10435, encoded by GLYMA.06G115100 or GLYMA.04G247600 or GLYMA.08G197300 or GLYMA.08G196900 or GLYMA.18G132000 or GLYMA.08G292000 or GLYMA.15G022300 or GLYMA.08G196800 or GLYMA.07G013100 or GLYMA.08G197200 or GLYMA.08G197100 or GLYMA.13G352400 or GLYMA.07G013300 or GLYMA.08G197000 or GLYMA.07G013200.
- (-)-jasmonoyl-L-isoleucine -> (+)-7-iso-jasmonoyl-L-isoleucine in the cytosol. RXN-10454, no gene assigned.
- H+ + NADPH + oxygen + (+)-7-iso-jasmonoyl-L-isoleucine -> NADP+ + H2O + (3R, 7S)-12-hydroxy-jasmonoyl-L-isoleucine in the cytosol. RXN-12421, encoded by GLYMA.19G162100 or GLYMA.03G122300 or GLYMA.19G090800 or GLYMA.03G160300 or GLYMA.01G112400 or GLYMA.13G120500 or GLYMA.03G160100 or GLYMA.03G077600 or GLYMA.16G057100 or GLYMA.03G077800 or GLYMA.03G160200.
- S-adenosyl-L-methionine + (-)-jasmonate -> S-adenosyl-L-homocysteine + methyl jasmonate in the cytosol. RXN1F-28, encoded by GLYMA.17G252700 or GLYMA.14G072300.
- CoA + ATP + (15Z)-tetracosenoate -> diphosphate + AMP + (Z)-15-tetracosenoyl-CoA in the cytosol. 15-tetracosenoate-mdash;CoA ligase, no gene assigned.
- 2 2-cis,6-trans,10-trans-geranylgeranyl diphosphate -> 2 diphosphate + 15-cis-phytoene in the cytosol. RXN-13323, encoded by GLYMA.18G000600 or GLYMA.02G283400 or GLYMA.11G256400 or GLYMA.14G209700 or GLYMA.02G240200 or GLYMA.08G306200 or GLYMA.18G111900 or GLYMA.18G121500 or GLYMA.14G031200.
- H2O + 2-oxo-3-(5-oxofuran-2-ylidene)propanoate -> H+ + maleylpyruvate in the cytosol. RXN-13371, encoded by GLYMA.06G307800 or GLYMA.12G192200.
- 2 H+ + 2 NADPH + 2 oxygen + (-)-vetispiradiene -> 2 NADP+ + 3 H2O + solavetivone in the cytosol. RXN-13397, encoded by GLYMA.10G114600 or GLYMA.17G125200 or GLYMA.10G115900 or GLYMA.11G062600 or GLYMA.11G062500 or GLYMA.01G179400 or GLYMA.02G298600 or GLYMA.14G015100 or GLYMA.10G114700 or GLYMA.01G179700 or GLYMA.15G050300 or GLYMA.02G156000 or GLYMA.10G115400 or GLYMA.01G179500 or GLYMA.01G179600 or GLYMA.07G267000 or GLYMA.08G109900 or GLYMA.10G116000 or GLYMA.20G006700 or GLYMA.04G189700 or GLYMA.11G062800 or GLYMA.02G156100 or GLYMA.10G116200 or GLYMA.10G115200 or GLYMA.02G298700 or GLYMA.07G267100 or GLYMA.01G217000 or GLYMA.11G062700 or GLYMA.08G182100 or GLYMA.17G007200 or GLYMA.02G235300 or GLYMA.10G115500 or GLYMA.10G115300 or GLYMA.02G298800 or GLYMA.10G115700.
- NADP+ + H2O + 30-hydroxy-beta;-amyrin -> H+ + NADPH + oxygen + beta;-amyrin in the cytosol. beta;-amyrin 30-monooxygenase, encoded by GLYMA.13G261700 or GLYMA.15G243300 or GLYMA.15G244300 or GLYMA.13G262000 or GLYMA.15G245100 or GLYMA.06G227400 or GLYMA.08G238100 or GLYMA.06G227300 or GLYMA.06G238500 or GLYMA.13G277100 or GLYMA.13G262100 or GLYMA.15G245300 or GLYMA.15G244200 or GLYMA.09G102200.
- H+ + NADPH + oxygen + alpha;-amyrin -> NADP+ + H2O + uvaol in the cytosol. alpha;-amyrin 28-monooxygenase, encoded by GLYMA.05G170400 or GLYMA.05G166900 or GLYMA.08G026900 or GLYMA.08G243600 or GLYMA.05G220500 or GLYMA.08G128600.
- H+ + NADPH + oxygen + uvaol -> NADP+ + 2 H2O + ursolic aldehyde in the cytosol. uvaol dehydrogenase, encoded by GLYMA.05G170400 or GLYMA.05G166900 or GLYMA.08G026900 or GLYMA.08G243600 or GLYMA.05G220500 or GLYMA.08G128600.
- H+ + NADPH + oxygen + ursolic aldehyde -> NADP+ + H2O + ursolate in the cytosol. ursolic aldehyde 28-monooxygenase, encoded by GLYMA.05G170400 or GLYMA.05G166900 or GLYMA.08G026900 or GLYMA.08G243600 or GLYMA.05G220500 or GLYMA.08G128600.
- NADP+ + ecgonine methyl ester <-> 2 H+ + NADPH + methyl ecgonone in the cytosol. RXN-13587, encoded by GLYMA.16G219500 or GLYMA.09G169700 or GLYMA.16G219600 or GLYMA.09G170000 or GLYMA.16G219400 or GLYMA.09G169900 or GLYMA.07G167700.
- H2O + trans-delta;2-decenoyl-CoA -> (S)-3-hydroxydecanoyl-CoA in the cytosol. trans-delta;2-decenoyl-CoA hydratase, no gene assigned.
- NAD + (S)-3-hydroxydecanoyl-CoA -> H+ + NADH + 3-oxodecanoyl-CoA in the cytosol. (S)-3-hydroxydecanoyl-CoA dehydrogenase, no gene assigned.
- 11-dehydro-15-oxo spinosyn macrolactone <-> spinosyn tricyclic macrolactone in the cytosol. spinosyn tricyclic macrolactone synthase, encoded by GLYMA.04G170300 or GLYMA.06G193300.
- NAD + (2S,3R,4S)-4-hydroxy-L-isoleucine -> H+ + NADH + (2S,3R)-2-amino-3-methyl-4-ketopentanoate in the cytosol. 4-hydroxy-L-isoleucine dehydrogenase, encoded by GLYMA.01G147100.
- H2O + 4-hydroxy-2-nonenal-glutathione conjugate -> L-glutamate + 4-hydroxy-2-nonenal-[Cys-Gly] conjugate in the cytosol. RXN-13675, no gene assigned.
- 2 H+ + 3 NADPH + 3 oxygen + 24,25-dihydrolanosterol -> 3 NADP+ + 4 H2O + Formate + 4,4-dimethyl-5-alpha;-cholesta-8,14-dien-3-beta;-ol in the cytosol. 24,25-dihydrolanosterol 14-demethylase, no gene assigned.
- H2O + 3-hydroxy-isobutanoyl-CoA -> H+ + CoA + 3-hydroxy-isobutyrate in the cytosol. RXN-13721, encoded by GLYMA.16G209300 or GLYMA.08G040000 or GLYMA.05G232600 or GLYMA.03G117300 or GLYMA.18G109900 or GLYMA.08G307800 or GLYMA.14G102600 or GLYMA.17G222800 or GLYMA.16G080900.
- H+ + NADPH + (2S,4S)-4-hydroxy-2,3,4,5-tetrahydrodipicolinate -> NADP+ + H2O + (S)-2,3,4,5-tetrahydrodipicolinate in the cytosol. 4-hydroxy-tetrahydrodipicolinate reductase, encoded by GLYMA.20G155600 or GLYMA.08G268200 or GLYMA.10G238800 or GLYMA.07G060300 or GLYMA.16G028900.
- H+ + H2O + (S)-2,3,4,5-tetrahydrodipicolinate <-> L-alpha;-amino-epsilon;-keto-pimelate in the cytosol. RXN-4821, no gene assigned.
- H2O + CMP -> phosphate + cytidine in the cytosol. RXN-14026, encoded by GLYMA.10G195000.
- H+ + H2O + cytidine -> ammonium + uridine in the cytosol. CYTIDEAM2-RXN, encoded by GLYMA.07G129300 or GLYMA.08G029000 or GLYMA.04G154700 or GLYMA.05G222300.
- GTP + cytidine -> H+ + GDP + CMP in the cytosol. CYTIDINEKIN-RXN, no gene assigned.
- ATP + cytidine -> H+ + ADP + CMP in the cytosol. CYTIKIN-RXN, no gene assigned.
- H2O + glycerophosphoglycerol -> H+ + sn-glycerol 3-phosphate + Glycerol in the cytosol. RXN-14073, no gene assigned.
- H+ + NADPH + oxygen + (2S)-pinocembrin -> NADP+ + H2O + 2,5,7-trihydroxyflavanone in the cytosol. pinocembrin 2-hydroxylase, no gene assigned.
- H+ + 2,5,7-trihydroxyflavanone <-> 2,5,7-trihydroxyflavanone dibenzoylmethane tautomer in the cytosol. 2-hydroxypinocembrin tautomerase, no gene assigned.
- H2O + beta;-L-arabinofuranosyl-(1rarr;2)-beta;-L-arabinofuranose -> 2 beta;-L-arabinofuranose in the cytosol. beta;-L-arabinofuranosidase, encoded by GLYMA.15G033000 or GLYMA.11G131600.
- ATP + 2'-deoxycytidine -> H+ + ADP + dCMP in the cytosol. RXN-14093, no gene assigned.
- H2O + GTP -> H+ + diphosphate + GMP in the cytosol. RXN-14140, no gene assigned.
- (E)-2,4-dihydroxycinnamate <-> (Z)-2,4-dihydroxycinnamate in the cytosol. RXN-14166, no gene assigned.
- CoA + ATP + hexanoate -> diphosphate + AMP + hexanoyl-CoA in the cytosol. hexanoyl-CoA synthetase, no gene assigned.
- H2O + 5-hydroxy-CTP -> H+ + diphosphate + 5-hydroxy-CMP in the cytosol. RXN-14188, no gene assigned.
- 2 H2O + GTP -> 2 H+ + 2 phosphate + GMP in the cytosol. RXN-14201, no gene assigned.
- ATP + dIDP -> ADP + dITP in the cytosol. RXN-14228, no gene assigned.
- H2O + dITP -> H+ + diphosphate + dIMP in the cytosol. RXN0-1602, no gene assigned.
- hydrogen peroxide + baicalein -> 2 H2O + 6,7-dehydrobaicalein in the cytosol. baicalein peroxidase, encoded by GLYMA.06G137900 or GLYMA.02G008900 or GLYMA.09G284700 or GLYMA.12G211900 or GLYMA.10G009600 or GLYMA.10G009400 or GLYMA.18G021800 or GLYMA.20G001400.
- NAD + (S)-3-hydroxyoctanoyl-CoA -> H+ + NADH + 3-oxooctanoyl-CoA in the cytosol. (S)-3-hydroxyoctanoyl-CoA dehydrogenase, no gene assigned.
- hydroxymethylbilane -> H2O + uroporphyrinogen-I in the cytosol. RXN-14396, no gene assigned.
- 1-O-(4-coumaroyl)-beta;-D-glucose + ternatin C5 -> beta;-D-glucose + ternatin C3 in the cytosol. delphinidin 3-(6"-malonyl)glucoside-3',5'-diglucoside-6"'-p-coumaroyltransferase, encoded by GLYMA.06G181700 or GLYMA.03G070300 or GLYMA.15G090300 or GLYMA.13G221900 or GLYMA.06G047400 or GLYMA.05G085800.
- H2O + L-threonine 3-O-phosphate -> phosphate + L-Threonine in the cytosol. RXN-14505, encoded by GLYMA.13G060200 or GLYMA.19G026600.
- L-Threonine -> H+ + H2O + (2Z)-2-aminobut-2-enoate in the cytosol. RXN-15122, no gene assigned.
- L-Threonine -> Acetaldehyde + Glycine in the cytosol. low-specificity L-threonine aldolase, encoded by GLYMA.03G250800 or GLYMA.20G223200 or GLYMA.10G166000.
- NADP+ + (S)-2-chloropropanoate -> H+ + NADPH + 2-chloroacrylate in the cytosol. RXN-14536, encoded by GLYMA.13G245400.
- H2O + sucrose -> beta;-D-fructofuranose + alpha;-D-glucose in the vacuole. RXN-1461, encoded by GLYMA.08G143500 or GLYMA.05G185500 or GLYMA.20G095200 or GLYMA.03G230400 or GLYMA.07G236000 or GLYMA.10G145600 or GLYMA.19G227300 or GLYMA.17G037400 or GLYMA.09G088100 or GLYMA.04G005700.
- H+ + NADPH + oxygen + (S)-sakuranetin -> NADP+ + H2O + carthamidin-7-methyl ether in the cytosol. RXN-14754, encoded by GLYMA.13G068800 or GLYMA.19G014800 or GLYMA.04G035400 or GLYMA.04G035500 or GLYMA.13G285300 or GLYMA.19G014600 or GLYMA.19G014700 or GLYMA.19G015300 or GLYMA.19G015200 or GLYMA.06G035200 or GLYMA.06G035300 or GLYMA.13G068500 or GLYMA.06G035400 or GLYMA.19G015000 or GLYMA.01G135200 or GLYMA.15G203500 or GLYMA.02G078800 or GLYMA.04G035300.
- NADP+ + UDP-N-acetyl-beta;-L-pneumosamine -> H+ + NADPH + UDP-2-acetamido-2,6-dideoxy-beta;-L-lyxo-4-hexulose in the cytosol. RXN-14760, encoded by GLYMA.19G122400.
- NAD + UDP-N-acetyl-beta;-L-pneumosamine -> H+ + NADH + UDP-2-acetamido-2,6-dideoxy-beta;-L-lyxo-4-hexulose in the cytosol. RXN-14760, encoded by GLYMA.19G122400.
- H2O + ecdysone 22-phosphate -> phosphate + ecdysone in the cytosol. ecdysone-phosphate phosphatase, encoded by GLYMA.08G339000.
- NADP+ + UDP-N-acetyl-alpha;-D-quinovosamine -> H+ + NADPH + UDP-2-acetamido-2,6-dideoxy-alpha;-D-xylo-hex4-ulose in the cytosol. RXN-14767, encoded by GLYMA.12G036900.
- NAD + UDP-N-acetyl-alpha;-D-quinovosamine -> H+ + NADH + UDP-2-acetamido-2,6-dideoxy-alpha;-D-xylo-hex4-ulose in the cytosol. RXN-14767, encoded by GLYMA.12G036900.
- alpha;-D-galactose 6-phosphate <-> beta;-D-galactose 6-phosphate in the cytosol. RXN-14816, encoded by GLYMA.01G173300 or GLYMA.19G252700 or GLYMA.01G223900 or GLYMA.19G003300 or GLYMA.07G003000 or GLYMA.08G223600 or GLYMA.19G057200 or GLYMA.15G163600 or GLYMA.03G255100 or GLYMA.09G057300 or GLYMA.17G061300 or GLYMA.13G098500 or GLYMA.11G069800 or GLYMA.11G019200 or GLYMA.18G157000.
- (S)-coclaurine + an unknown oxygen source -> 6-O-methylnorlaudanosoline in the cytosol. RXN-14879, no gene assigned.
- alpha;-D-ribofuranose <-> beta;-D-ribofuranose in the cytosol. RXN-14904, no gene assigned.
- beta;-D-ribofuranose <-> aldehydo-D-ribose in the cytosol. RXN0-5305, no gene assigned.
- H2O + 1-18:1-2-16:0-monogalactosyldiacylglycerol -> H+ + oleate + sn-1-lyso-2-16:0-monogalactosyldiacylglycerol in the cytosol. RXN-14912, encoded by GLYMA.19G215200 or GLYMA.02G013700 or GLYMA.03G256900 or GLYMA.19G255100 or GLYMA.03G218400 or GLYMA.10G014400 or GLYMA.07G056800.
- delta;-tocotrienol -> 2-methyl-6-geranylgeranyl-1,4-benzoquinol in the cytosol. RXN-14921, encoded by GLYMA.04G082300 or GLYMA.06G084100 or GLYMA.04G082500.
- gamma;-tocotrienol -> 2,3-dimethyl-6-geranylgeranyl-1,4-benzoquinol in the cytosol. RXN-14922, encoded by GLYMA.04G082300 or GLYMA.06G084100 or GLYMA.04G082500.
- H+ + NADPH + oxygen + protopanaxadiol -> NADP+ + H2O + protopanaxatriol in the cytosol. RXN-14978, encoded by GLYMA.08G274500.
- NADP+ + UDP-N-acetyl-beta;-L-pneumosamine -> H+ + NADPH + UDP-2-acetamido-2,6-dideoxy-beta;-L-arabino-hexul-4-ose in the cytosol. RXN-14994, encoded by GLYMA.19G122400.
- UDP-2-acetamido-2,6-dideoxy-beta;-L-arabino-hexul-4-ose -> UDP-2-acetamido-2,6-dideoxy-beta;-L-lyxo-4-hexulose in the cytosol. RXN-14759, encoded by GLYMA.19G122400.
- NAD + UDP-N-acetyl-beta;-L-pneumosamine -> H+ + NADH + UDP-2-acetamido-2,6-dideoxy-beta;-L-arabino-hexul-4-ose in the cytosol. RXN-14994, encoded by GLYMA.19G122400.
- H2O + 5-phospho-alpha;-D-ribose 1,2-cyclic phosphate -> H+ + D-ribofuranose 2,5-bisphosphate in the cytosol. RXN-14995, encoded by GLYMA.17G217500 or GLYMA.08G073700 or GLYMA.17G217400 or GLYMA.05G118600.
- H2O + D-ribofuranose 2,5-bisphosphate -> phosphate + D-ribofuranose 5-phosphate in the cytosol. RXN-14996, encoded by GLYMA.17G217500 or GLYMA.08G073700 or GLYMA.17G217400 or GLYMA.05G118600.
- H+ + NADPH + oxygen + aurachin C -> NADP+ + H2O + aurachin C epoxide in the cytosol. RXN-15029, encoded by GLYMA.11G037100 or GLYMA.01G205700 or GLYMA.17G206700 or GLYMA.10G282200.
- H+ + NADH + oxygen + aurachin C -> NAD + H2O + aurachin C epoxide in the cytosol. RXN-15029, encoded by GLYMA.11G037100 or GLYMA.01G205700 or GLYMA.17G206700 or GLYMA.10G282200.
- H+ + NADPH + 1-oleoyl-2-lyso-glycerone phosphate -> NADP+ + 1-oleyl-2-lyso-phosphatidate in the cytosol. acylglycerone phosphate reductase, encoded by GLYMA.05G108500 or GLYMA.11G237300.
- L-Serine -> H+ + H2O + 2-aminoprop-2-enoate in the cytosol. RXN-15125, encoded by GLYMA.08G013500 or GLYMA.05G206600.
- H+ + 3-oxo-palmitate -> CO2 + 2-pentadecanone in the cytosol. 3-oxo-palmitate decarboxylase, encoded by GLYMA.07G117900 or GLYMA.07G118000 or GLYMA.11G059500 or GLYMA.01G182700 or GLYMA.11G059400 or GLYMA.01G181300.
- ATP + 6-deoxy-6-sulfo-D-fructose -> H+ + ADP + 6-deoxy-6-sulfo-D-fructose 1-phosphate in the cytosol. RXN-15297, encoded by GLYMA.03G169300 or GLYMA.19G170600 or GLYMA.13G128400.
- 2 H+ + 2 NADPH + 2 oxygen + miltiradiene -> 2 NADP+ + 3 H2O + ferruginol in the cytosol. RXN-15325, encoded by GLYMA.18G222800.
- 1-O-4-hydroxybenzoyl-beta;-D-glucose + cyanidin 3,7-di-O-beta;-D-glucoside -> beta;-D-glucose + cyanidin 3-O-glucoside-7-O-(6-O-(p-hydroxybenzoyl)-glucoside) in the cytosol. cyanidin 3,7-diglucoside acyltransferase, encoded by GLYMA.20G043400 or GLYMA.13G075200.
- 1-O-4-hydroxybenzoyl-beta;-D-glucose + cyanidin 3-O-glucoside-7-O-(6-O-(p-hydroxybenzoyl)-glucoside) -> H+ + 4-hydroxybenzoate + cyanidin 3-O-glucoside-7-O-(6-O-(4-O-(glucosyl)-oxybenzoyl)-glucoside) in the cytosol. cyanidin 3-glucoside 7-O-(6-O-(p-hydroxybenzoyl)-glucoside glucosyltransferase, no gene assigned.
- 1-O-4-hydroxybenzoyl-beta;-D-glucose + cyanidin 3-O-glucoside-7-O-(6-O-(4-O-(glucosyl)-oxybenzoyl)-glucoside) -> beta;-D-glucose + cyanidin 3-O-glucoside-7-O-(6-O-(4-O-(6-O-(p-hydroxybenzoyl)-glucosyl)-oxybenzoyl)-glucoside) in the cytosol. cyanidin 3-O-glucoside-7-O-(6-O-(4-O-(glucosyl)-oxybenzoyl)-glucoside) acyltransferase, encoded by GLYMA.20G043400 or GLYMA.13G075200.
- H+ + NADPH + oxygen + 3beta;-hydroxy-12,15-cassadiene-11-one -> NADP+ + H2O + 2beta;,3beta;-dihydroxy-12,15-cassadiene-11-one in the cytosol. 3beta;-hydroxy-12,15-cassadiene-11-one monooxygenase, encoded by GLYMA.20G053900.
- H+ + NADPH + oxygen + ent-cassa-12,15-diene -> NADP+ + H2O + 3alpha;-hydroxy-ent-cassadiene in the cytosol. ent-cassa-12,15-diene hydroxylase, no gene assigned.
- H2O + 1,3,7-trimethyl-5-hydroxyisourate -> H+ + 3,6,8-trimethyl-2-oxo-4-hydroxy-4-carboxy-5-ureidoimidazoline in the cytosol. 1,3,7-trimethyl-5-hydroxyisourate hydrolase, no gene assigned.
- H+ + NADPH + oxygen + ent-cassa-12,15-diene -> NADP+ + H2O + 2alpha;-hydroxy-ent-cassadiene in the cytosol. ent-cassadiene 2-hydroxylase, encoded by GLYMA.20G053900.
- H2O + linuron -> CO2 + 3,4-dichloroaniline + N,O-dimethylhydroxylamine in the cytosol. linuron hydrolase, encoded by GLYMA.13G197200 or GLYMA.15G235400.
- 2-oxoglutaramate -> 2-hydroxy-5-oxoproline in the cytosol. RXN-15651, no gene assigned.
- phosphate + STARCH -> alpha;-D-glucose 1-phosphate in the cytosol. starch phosphorylase, no gene assigned.
- oxygen + 3-methylsulfinylpropyl-glucosinolate -> H+ + methanesulfonate + 2-propenyl-glucosinolate in the cytosol. RXN-2222, no gene assigned.
- NADP+ + S-hydroxymethylglutathione -> H+ + NADPH + S-formylglutathione in the cytosol. RXN-2962, encoded by GLYMA.19G170100 or GLYMA.10G041000 or GLYMA.13G127900 or GLYMA.03G168700.
- NAD + S-hydroxymethylglutathione -> H+ + NADH + S-formylglutathione in the cytosol. RXN-2962, encoded by GLYMA.19G170100 or GLYMA.10G041000 or GLYMA.13G127900 or GLYMA.03G168700.
- H2O + trans-zeatin riboside triphosphate -> 2 H+ + phosphate + trans-zeatin riboside diphosphate in the cytosol. RXN-4310, no gene assigned.
- H2O + trans-zeatin riboside diphosphate -> H+ + phosphate + trans-zeatin riboside monophosphate in the cytosol. RXN-4312, no gene assigned.
- H2O + trans-zeatin riboside monophosphate -> D-ribofuranose 5-phosphate + trans-zeatin in the cytosol. RXN-4314, encoded by GLYMA.14G099500 or GLYMA.10G089000 or GLYMA.04G052600 or GLYMA.12G076700 or GLYMA.16G109500 or GLYMA.17G227200 or GLYMA.03G200800 or GLYMA.13G140900 or GLYMA.19G182100 or GLYMA.13G324700 or GLYMA.02G198300 or GLYMA.10G078500 or GLYMA.19G198400 or GLYMA.11G145100 or GLYMA.09G229100 or GLYMA.06G025200 or GLYMA.14G097200 or GLYMA.14G218100 or GLYMA.04G025100 or GLYMA.10G053800 or GLYMA.12G174900 or GLYMA.17G257200 or GLYMA.03G181300 or GLYMA.06G053000.
- H+ + H2O + FAD + trans-zeatin -> adenine + FADH2 + 3-methyl-4-trans-hydroxy-2-butenal in the cytosol. RXN-4661, encoded by GLYMA.15G170300 or GLYMA.13G104600 or GLYMA.09G063700 or GLYMA.09G063900 or GLYMA.17G054600 or GLYMA.09G063500 or GLYMA.17G054500 or GLYMA.13G104700.
- H2O + cis-zeatin riboside monophosphate -> phosphate + cis-zeatin riboside in the cytosol. RXN-4542, no gene assigned.
- H2O + cis-zeatin riboside -> D-ribofuranose + cis-zeatin in the cytosol. RXN-4541, no gene assigned.
- H+ + H2O + FAD + cis-zeatin -> adenine + FADH2 + 3-methyl-4-cis-hydroxy-2-butenal in the cytosol. RXN-4662, encoded by GLYMA.03G133300 or GLYMA.19G135100.
- phenylacetothiohydroximate + UDP-D-glucose -> UDP + benzyl-desulfoglucosinolate in the cytosol. RXN-4605, encoded by GLYMA.02G029900 or GLYMA.01G036000.
- H+ + H2O + FAD + isopentenyl adenosine -> 3-methyl-2-butenal + adenosine + FADH2 in the cytosol. RXN-4641, encoded by GLYMA.03G133300 or GLYMA.19G135100.
- H+ + H2O + FAD + trans-zeatin riboside -> adenosine + FADH2 + 3-methyl-4-trans-hydroxy-2-butenal in the cytosol. RXN-4681, encoded by GLYMA.03G133300 or GLYMA.19G135100.
- H+ + NADPH + oxygen + (+)-5-epi-aristolochene -> NADP+ + H2O + 3-deoxy-capsidiol in the cytosol. 5-epiaristolochene 1-hydroxylase, encoded by GLYMA.18G080100.
- H+ + NADPH + oxygen + 3-deoxy-capsidiol -> NADP+ + H2O + capsidiol in the cytosol. 3-deoxycapsidiol 3-hydroxylase, encoded by GLYMA.18G080100.
- H+ + NADPH + oxygen + (+)-5-epi-aristolochene -> NADP+ + H2O + 1-deoxy-capsidiol in the cytosol. 5-epi-aristolochene 3-hydroxylase, encoded by GLYMA.18G080100.
- H+ + NADPH + oxygen + 1-deoxy-capsidiol -> NADP+ + H2O + capsidiol in the cytosol. 1-deoxycapsidiol 1-hydroxylase, encoded by GLYMA.18G080100.
- H+ + NADPH + oxygen + (-)-vetispiradiene -> NADP+ + H2O + solavetivol in the cytosol. (-)-vetispiradiene monooxygenase, encoded by GLYMA.10G114600 or GLYMA.17G125200 or GLYMA.10G115900 or GLYMA.11G062600 or GLYMA.11G062500 or GLYMA.01G179400 or GLYMA.02G298600 or GLYMA.14G015100 or GLYMA.10G114700 or GLYMA.01G179700 or GLYMA.15G050300 or GLYMA.02G156000 or GLYMA.10G115400 or GLYMA.01G179500 or GLYMA.01G179600 or GLYMA.07G267000 or GLYMA.08G109900 or GLYMA.10G116000 or GLYMA.20G006700 or GLYMA.04G189700 or GLYMA.11G062800 or GLYMA.02G156100 or GLYMA.10G116200 or GLYMA.10G115200 or GLYMA.02G298700 or GLYMA.07G267100 or GLYMA.01G217000 or GLYMA.11G062700 or GLYMA.08G182100 or GLYMA.17G007200 or GLYMA.02G235300 or GLYMA.10G115500 or GLYMA.10G115300 or GLYMA.02G298800 or GLYMA.10G115700.
- H+ + NADPH + oxygen + solavetivol -> NADP+ + 2 H2O + solavetivone in the cytosol. solavetivol monooxygenase, encoded by GLYMA.10G114600 or GLYMA.17G125200 or GLYMA.10G115900 or GLYMA.11G062600 or GLYMA.11G062500 or GLYMA.01G179400 or GLYMA.02G298600 or GLYMA.14G015100 or GLYMA.10G114700 or GLYMA.01G179700 or GLYMA.15G050300 or GLYMA.02G156000 or GLYMA.10G115400 or GLYMA.01G179500 or GLYMA.01G179600 or GLYMA.07G267000 or GLYMA.08G109900 or GLYMA.10G116000 or GLYMA.20G006700 or GLYMA.04G189700 or GLYMA.11G062800 or GLYMA.02G156100 or GLYMA.10G116200 or GLYMA.10G115200 or GLYMA.02G298700 or GLYMA.07G267100 or GLYMA.01G217000 or GLYMA.11G062700 or GLYMA.08G182100 or GLYMA.17G007200 or GLYMA.02G235300 or GLYMA.10G115500 or GLYMA.10G115300 or GLYMA.02G298800 or GLYMA.10G115700.
- NADPH + oxygen + L-Valine -> NADP+ + H2O + N-hydroxy-L-valine in the cytosol. valine N-monooxygenase, encoded by GLYMA.18G052200 or GLYMA.20G065100 or GLYMA.11G197800 or GLYMA.11G197400 or GLYMA.13G051600 or GLYMA.11G197300 or GLYMA.20G065000.
- H+ + NADPH + oxygen + N-hydroxy-L-valine -> NADP+ + H2O + N,N-dihydroxy-L-valine in the cytosol. N-hydroxy-L-valine N-monooxygenase, encoded by GLYMA.18G052200 or GLYMA.20G065100 or GLYMA.11G197800 or GLYMA.11G197400 or GLYMA.13G051600 or GLYMA.11G197300 or GLYMA.20G065000.
- H+ + N,N-dihydroxy-L-valine -> CO2 + H2O + (E)-2-methylpropanal-oxime in the cytosol. N,N-dihydroxy-L-valine carboxy-lyase, encoded by GLYMA.20G065100 or GLYMA.18G052200 or GLYMA.13G051600 or GLYMA.11G197400 or GLYMA.11G197800 or GLYMA.20G065000 or GLYMA.11G197300.
- NADP+ + (+)-isomenthone -> H+ + NADPH + (+)-pulegone in the cytosol. RXN-5164, encoded by GLYMA.08G235500 or GLYMA.20G101300 or GLYMA.07G211500.
- H+ + L-Serine -> CO2 + ethanolamine in the cytosol. RXN-5641, encoded by GLYMA.20G165900 or GLYMA.15G050600 or GLYMA.03G071300 or GLYMA.10G227600 or GLYMA.10G226200 or GLYMA.18G290500 or GLYMA.20G166000 or GLYMA.08G076400 or GLYMA.10G226100 or GLYMA.08G181700.
- NADP + L-arogenate -> NADPH + CARBON-DIOXIDE_p + L-Tyrosine in the plastid. RXN-5682, encoded by GLYMA.13G095900 or GLYMA.18G023100 or GLYMA.11G233900 or GLYMA.13G055500 or GLYMA.17G122300 or GLYMA.05G014000 or GLYMA.14G125400 or GLYMA.14G055300.
- NADP+ + H2O -> NAD + phosphate in the cytosol. NADP phosphatase, no gene assigned.
- H2O + acryloyl-CoA -> 3-hydroxypropanoyl-CoA in the mitochondrion. RXN-6383, no gene assigned.
- H2O + 3-hydroxypropanoyl-CoA -> H+ + CoA + 3-HYDROXY-PROPIONATE_m in the mitochondrion. RXN-6384, no gene assigned.
- NAD+ + 3-HYDROXY-PROPIONATE_m -> H+ + NADH + malonate semialdehyde in the mitochondrion. 3-HYDROXYPROPIONATE-DEHYDROGENASE-RXN, no gene assigned.
- NAD+ + CoA + H2O + malonate semialdehyde -> H+ + NADH + acetyl-CoA + hydrogen carbonate in the mitochondrion. RXN-11213, no gene assigned.
- H2O + 2-oxosuccinamate -> Oxaloacetate + ammonium in the cytosol. RXN-6562, no gene assigned.
- H+ + NADH + oxygen + p-cymene -> NAD + H2O + p-cumic alcohol in the cytosol. p-cymene methyl hydroxylase, encoded by GLYMA.20G123700.
- NADPH + H+ + succinate semialdehyde -> NADP + 4-hydroxybutanoate in the plastid. RXN_6903_p, no gene assigned.
- H+ + dihydrolipoate + ribose-1-arsenate -> D-ribofuranose + arsenite + (R)-lipoate in the cytosol. RXN-7002, encoded by GLYMA.19G185200.
- H+ + ATP + (R)-lipoate -> diphosphate + lipoyl-adenylate in the cytosol. lipoate adenylyl transferase, encoded by GLYMA.09G236600.
- H+ + NADPH + oxygen + 6-oxocampestanol -> NADP+ + H2O + cathasterone in the cytosol. RXN-715, encoded by GLYMA.02G057500 or GLYMA.16G068100 or GLYMA.01G120600 or GLYMA.01G175500 or GLYMA.11G067700.
- H+ + NADPH + oxygen + castasterone -> NADP+ + H2O + brassinolide in the cytosol. RXN-720, encoded by GLYMA.13G052900 or GLYMA.19G033900 or GLYMA.08G250000 or GLYMA.18G272300.
- UDP-alpha;-D-glucose + brassinolide -> H+ + UDP + brassinolide-23-O-glucoside in the cytosol. RXNQT-4397, encoded by GLYMA.19G187400 or GLYMA.18G274400 or GLYMA.03G187200 or GLYMA.19G187700 or GLYMA.10G062600 or GLYMA.19G187000 or GLYMA.03G187400 or GLYMA.19G187500 or GLYMA.19G187100 or GLYMA.10G062300 or GLYMA.16G073900.
- H+ + NADPH + 2'-hydroxygenistein -> NADP+ + dalbergioidin in the cytosol. RXN-7224, no gene assigned.
- CoA + ATP + 3-hydroxybenzoate -> 3-hydroxybenzoyl-CoA + diphosphate + AMP in the cytosol. RXN-7488, no gene assigned.
- 2 H+ + NADH + oxygen + 6-hydroxynicotinate -> NAD + CO2 + H2O + 2,5-dihydroxypyridine in the cytosol. RXN-7573, encoded by GLYMA.14G127200.
- NADPH + H2O -> NADH + phosphate in the cytosol. RXN-7703, no gene assigned.
- H2 + methanophenazine -> dihydromethanophenazine in the cytosol. RXN-7733, encoded by GLYMA.18G155400 or GLYMA.08G367600.
- H2O + chlorophyll a -> H+ + phytol + chlorophyllide a in the cytosol. RXN-7738, encoded by GLYMA.07G097000 or GLYMA.10G003200 or GLYMA.09G181000.
- 3 H+ + 2 NADPH + 2 oxygen + chlorophyllide a -> 2 NADP+ + 3 H2O + chlorophyllide b in the cytosol. RXN-13398, encoded by GLYMA.15G215900 or GLYMA.04G249400 or GLYMA.06G113500 or GLYMA.13G078400 or GLYMA.14G150600.
- NADP+ + chlorophyllide a -> H+ + NADPH + divinylchlorophyllide a in the cytosol. RXN-5286, encoded by GLYMA.13G215400 or GLYMA.15G097700 or GLYMA.08G226600 or GLYMA.07G000500 or GLYMA.04G001500.
- 3 H+ + chlorophyllide a -> pheophorbide a + Mg+2_c in the cytosol. RXN-7739, no gene assigned.
- H2O + pheophorbide a -> CO2 + methanol + pyropheophorbide a in the cytosol. 3.1.1.82-RXN, encoded by GLYMA.04G256900 or GLYMA.06G324600.
- H2O + pheophorbide a -> methanol + C-132-carboxypyropheophorbide a in the cytosol. RXN-13938, no gene assigned.
- C-132-carboxypyropheophorbide a -> CO2 + pyropheophorbide a in the cytosol. RXN-13939, encoded by GLYMA.06G324600 or GLYMA.04G256900.
- H+ + NADPH + oxygen + campestanol -> NADP+ + H2O + 6-deoxocathasterone in the cytosol. RXN-773, encoded by GLYMA.02G057500 or GLYMA.16G068100 or GLYMA.11G067700 or GLYMA.01G175500 or GLYMA.01G120600.
- H+ + NADPH + oxygen + 6-deoxocathasterone -> NADP+ + H2O + 6-deoxotyphasterol in the cytosol. RXN-11052, encoded by GLYMA.04G030100 or GLYMA.02G051600 or GLYMA.08G193900 or GLYMA.07G010700 or GLYMA.02G104000 or GLYMA.01G170000 or GLYMA.02G104100 or GLYMA.11G073300.
- H+ + NADPH + oxygen + cholestanol -> NADP+ + H2O + (22alpha;)-hydroxy-cholestanol in the cytosol. RXN-7878, encoded by GLYMA.02G057500 or GLYMA.16G068100 or GLYMA.11G067700 or GLYMA.01G175500 or GLYMA.01G120600.
- oxygen + 9-cis-violaxanthin -> 5,6-epoxy-3-hydroxy-9-apo-beta;-caroten-9-one + 5,6-epoxy-3-hydroxy-12'-apo-beta;-caroten-12'-al in the cytosol. RXN-7891, encoded by GLYMA.13G202200 or GLYMA.12G236700.
- oxygen + 8'-apo-beta;-carotenal -> beta;-ionone + 4,9,13-trimethyltetradeca-2,4,6,8,10,12-hexaene-1,14-dial in the cytosol. RXN-7897, encoded by GLYMA.13G202200 or GLYMA.12G236700.
- 3-cis-dodecenoyl-CoA <-> 2-trans-dodecenoyl-CoA in the cytosol. RXN-7931, encoded by GLYMA.17G027700 or GLYMA.07G246300 or GLYMA.17G027600 or GLYMA.19G089400 or GLYMA.09G191700 or GLYMA.12G104900 or GLYMA.07G085200 or GLYMA.07G246400.
- H+ + NADPH + 3-dehydroshikimate -> NADP+ + shikimate in the cytosol. RXN-7968, no gene assigned.
- H+ + NADH + 3-dehydroshikimate -> NAD + shikimate in the cytosol. RXN-7968, no gene assigned.
- oxygen + 9-cis-violaxanthin -> 2-cis,4-trans-xanthoxin + (3S,5R,6S)-5,6-epoxy-3-hydroxy-5,6-dihydro-12'-apo-beta;-caroten-12'-al in the cytosol. RXN-7974, encoded by GLYMA.01G154900 or GLYMA.06G085100 or GLYMA.06G085000 or GLYMA.08G096200 or GLYMA.04G083600 or GLYMA.04G083500 or GLYMA.05G140900 or GLYMA.08G176300 or GLYMA.15G250100 or GLYMA.08G255400.
- all-trans neurosporene <-> beta;-zeacarotene in the cytosol. RXN-8038, encoded by GLYMA.03G128900 or GLYMA.19G131400.
- all-trans neurosporene -> alpha;-zeacarotene in the cytosol. RXN-8040, encoded by GLYMA.15G172200 or GLYMA.09G066200.
- prolycopene <-> all-trans-lycopene in the cytosol. RXN-8042, encoded by GLYMA.10G086700 or GLYMA.02G188200 or GLYMA.07G273600 or GLYMA.17G001300.
- 2 oxygen + all-trans-lycopene -> 4,9-dimethyldodeca-2,4,6,8,10-pentaene-1,12-dial + 2 pseudoionone in the cytosol. RXN-12394, encoded by GLYMA.13G202200.
- 2 oxygen + all-trans-lycopene -> geranial + pseudoionone + 4,9,13-trimethyltetradeca-2,4,6,8,10,12-hexaene-1,14-dial in the cytosol. RXN-12395, encoded by GLYMA.13G202200.
- 2 oxygen + all-trans-lycopene -> pseudoionone + 4,8,13-trimethylhexadeca-heptaenedial + sulcatone in the cytosol. RXN-12396, encoded by GLYMA.13G202200.
- 2 oxygen + all-trans-lycopene -> 2 sulcatone + bixin aldehyde in the cytosol. RXN-8236, no gene assigned.
- all-trans-lycopene -> delta;-carotene in the cytosol. lycopene epsilon;-cyclase, encoded by GLYMA.15G172200 or GLYMA.09G066200.
- delta;-carotene -> epsilon;-carotene in the cytosol. lycopene epsilon;-cyclase, encoded by GLYMA.15G172200 or GLYMA.09G066200.
- delta;-carotene <-> alpha;-carotene in the cytosol. RXN1F-148, no gene assigned.
- H+ + NADPH + oxygen + alpha;-carotene -> NADP+ + H2O + zeinoxanthin in the cytosol. RXN-5961, encoded by GLYMA.18G239900 or GLYMA.09G252800 or GLYMA.11G016200 or GLYMA.01G226500.
- H+ + NADPH + oxygen + zeinoxanthin -> NADP+ + H2O + lutein in the cytosol. zeinoxanthin epsilon;-monooxygenase, encoded by GLYMA.13G147500 or GLYMA.10G062900.
- 2 oxygen + lutein -> 4,9-dimethyldodeca-2,4,6,8,10-pentaene-1,12-dial + 3-hydroxy-9-apo-delta;-caroten-9-one + 3-hydroxy-beta;-ionone in the cytosol. RXN-7884, encoded by GLYMA.13G202200 or GLYMA.12G236700.
- all-trans-lycopene -> gamma;-carotene in the cytosol. lycopene beta;-cyclase, encoded by GLYMA.03G128900 or GLYMA.19G131400.
- gamma;-carotene -> all-trans-beta;-carotene in the cytosol. lycopene beta;-cyclase, no gene assigned.
- oxygen + all-trans-beta;-carotene -> all-trans-10'-apo-beta;-carotenal + beta;-ionone in the cytosol. all-trans-beta;-carotene-9',10'-cleaving dioxygenase, encoded by GLYMA.13G202200 or GLYMA.12G236700 or GLYMA.U016700 or GLYMA.01G073200 or GLYMA.04G106200.
- oxygen + all-trans-10'-apo-beta;-carotenal -> (2E,4E,6E)-4-methylocta-2,4,6-trienedial + 13-apo-beta;-carotenone in the cytosol. all-trans-beta;-apo-10'-carotenal 13,14-cleaving dioxygenase, encoded by GLYMA.06G085800 or GLYMA.04G084100.
- oxygen + all-trans-10'-apo-beta;-carotenal -> beta;-ionone + 4,9-dimethyldodeca-2,4,6,8,10-pentaene-1,12-dial in the cytosol. all-trans-10'-apo-beta;-carotenal dioxygenase, encoded by GLYMA.13G202200 or GLYMA.12G236700.
- all-trans-beta;-carotene -> 9-cis-beta;-carotene in the cytosol. beta;-carotene isomerase, encoded by GLYMA.19G160300 or GLYMA.10G031100 or GLYMA.10G011900 or GLYMA.02G143300 or GLYMA.02G088200 or GLYMA.02G011300 or GLYMA.03G158000 or GLYMA.13G001100.
- oxygen + 9-cis-beta;-carotene -> beta;-ionone + 9-cis-10'-apo-beta;-carotenal in the cytosol. 9-cis-beta-carotene 9',10'-cleavage dioxygenase, encoded by GLYMA.U016700 or GLYMA.01G073200 or GLYMA.04G106200.
- 2 oxygen + 9-cis-10'-apo-beta;-carotenal -> (2E,4E,6E)-7-hydroxy-4-methylhepta-2,4,6-trienal + carlactone in the cytosol. 9-cis-10'-apo-beta;-carotenal cleavage dioxygenase, encoded by GLYMA.06G085800 or GLYMA.04G084100.
- 2 oxygen + all-trans-beta;-carotene -> 2 beta;-ionone + 4,9-dimethyldodeca-2,4,6,8,10-pentaene-1,12-dial in the cytosol. RXN-7883, encoded by GLYMA.13G202200 or GLYMA.12G236700.
- H+ + NADH + oxygen + all-trans-beta;-carotene -> NAD + H2O + beta;-cryptoxanthin in the cytosol. beta;-carotene 3-hydroxylase, encoded by GLYMA.10G100200 or GLYMA.16G179100 or GLYMA.10G231200 or GLYMA.20G162600 or GLYMA.09G132200.
- H+ + NADH + oxygen + beta;-cryptoxanthin -> NAD + H2O + zeaxanthin in the cytosol. beta;-cryptoxanthin 3'-hydroxylase, encoded by GLYMA.10G100200 or GLYMA.16G179100 or GLYMA.10G231200 or GLYMA.20G162600 or GLYMA.09G132200.
- 2 H+ + 2 NADH + 2 oxygen + all-trans-beta;-carotene -> 2 NAD + 2 H2O + zeaxanthin in the cytosol. RXN1F-152, encoded by GLYMA.20G162600 or GLYMA.10G231200 or GLYMA.16G179100 or GLYMA.09G132200 or GLYMA.10G100200.
- H+ + NADPH + oxygen + 24-hydroxy-beta;-amyrin -> NADP+ + H2O + soyasapogenol B in the cytosol. RXN-8085, no gene assigned.
- oxygen + H2O + 1-naphthaldehyde -> H+ + hydrogen peroxide + 1-naphthoate in the cytosol. RXN-8090, encoded by GLYMA.02G272200 or GLYMA.14G045100 or GLYMA.02G272400.
- oxygen + H2O + protocatechualdehyde -> H+ + hydrogen peroxide + protocatechuate in the cytosol. RXN-8091, no gene assigned.
- oxygen + H2O + heptanal -> H+ + hydrogen peroxide + heptanoate in the cytosol. RXN-8094, no gene assigned.
- H2O + 17-O-acetylnorajmaline -> H+ + Acetate + norajmaline in the cytosol. RXN-8220, encoded by GLYMA.06G185700.
- H2O + 17-O-acetylajmaline -> 2 H+ + Acetate + ajmaline in the cytosol. RXN-8222, encoded by GLYMA.06G185700.
- GTP -> diphosphate + cyclic pyranopterin phosphate in the cytosol. RXN-8340, encoded by GLYMA.15G268400 or GLYMA.20G102700 or GLYMA.08G157800.
- H+ + ATP + molybdopterin -> diphosphate + molybdopterin adenine dinucleotide in the cytosol. RXN-8344, encoded by GLYMA.02G272700.
- H+ + molybdopterin adenine dinucleotide + molybdate -> H2O + AMP + MoO2-molybdopterin cofactor in the cytosol. RXN-8348, encoded by GLYMA.02G272700.
- H+ + NADPH + oxygen + 24-epi-campesterol -> NADP+ + 2 H2O + brassicasterol in the cytosol. RXN-8352, encoded by GLYMA.13G217400 or GLYMA.15G095000.
- 3 H+ + chlorophyll a -> Mg+2_c + pheophytin a in the cytosol. RXN-8378, no gene assigned.
- H2O + pheophytin a -> H+ + pheophorbide a + phytol in the cytosol. RXN-8357, encoded by GLYMA.09G226000 or GLYMA.12G010600 or GLYMA.10G135400 or GLYMA.09G230500 or GLYMA.20G214000 or GLYMA.U018300 or GLYMA.02G055200 or GLYMA.16G138000 or GLYMA.18G000300.
- oxygen + Alpha-linolenate -> 9(S)-HPOTE in the cytosol. linolenate 9S-lipoxygenase, encoded by GLYMA.20G144600 or GLYMA.10G249100.
- 9(S)-HPOTE -> H2O + colnelenate in the cytosol. RXN-8498, encoded by GLYMA.12G047600.
- 9(S)-HPOTE -> H2O + 9,10-epoxy-10,12Z,15Z-octadecatrienoate in the cytosol. RXN-8500, encoded by GLYMA.07G162900 or GLYMA.11G122700.
- H+ + NADPH + oxygen + abieta-7,13-dien-18-ol -> NADP+ + H2O + abieta-7,13-dien-18,18-diol in the cytosol. abietadienol hydroxylase, encoded by GLYMA.01G047300 or GLYMA.20G050000 or GLYMA.03G021500 or GLYMA.12G154100 or GLYMA.06G241200 or GLYMA.01G122300 or GLYMA.07G083400 or GLYMA.08G140500 or GLYMA.09G186400 or GLYMA.20G152300 or GLYMA.07G083200 or GLYMA.05G182800 or GLYMA.03G020400 or GLYMA.08G140600 or GLYMA.09G160900 or GLYMA.07G083300 or GLYMA.16G133800 or GLYMA.16G210300 or GLYMA.07G089700 or GLYMA.03G021600.